A KEGG organism pathway
Organism: Gordonia sp. SMJS1 (Prokaryotes > Bacteria > Actinomycetota > Gordonia)
Projected from a reference pathway through KEGG orthologs, so not all of it need apply to this organism.
Only part of this genome's gene assignments is listed here.

## Genes
- rplJ (QAD21_05185): large subunit ribosomal protein L10 [K02864]
- rplK (QAD21_05095): large subunit ribosomal protein L11 [K02867]
- rplN (QAD21_18190): large subunit ribosomal protein L14 [K02874]
- rplO (QAD21_18055): large subunit ribosomal protein L15 [K02876]
- rplP (QAD21_18345): large subunit ribosomal protein L16 [K02878]
- rplQ (QAD21_17945): large subunit ribosomal protein L17 [K02879]
- rplR (QAD21_18070): large subunit ribosomal protein L18 [K02881]
- rplT (QAD21_14235): large subunit ribosomal protein L20 [K02887]
- rplU (QAD21_09920): large subunit ribosomal protein L21 [K02888]
- rplV (QAD21_18355): large subunit ribosomal protein L22 [K02890]
- rplW (QAD21_18370): large subunit ribosomal protein L23 [K02892]
- rplX (QAD21_18185): large subunit ribosomal protein L24 [K02895]
- rpmA (QAD21_09925): large subunit ribosomal protein L27 [K02899]
- rpmB (QAD21_00085): large subunit ribosomal protein L28 [K02902]
- rpmB (QAD21_16090): large subunit ribosomal protein L28 [K02902]
- rpmC (QAD21_18340): large subunit ribosomal protein L29 [K02904]
- rplC (QAD21_18380): large subunit ribosomal protein L3 [K02906]
- rpmD (QAD21_18060): large subunit ribosomal protein L30 [K02907]
- rpmF (QAD21_06690): large subunit ribosomal protein L32 [K02911]
- rpmG (QAD21_00090): large subunit ribosomal protein L33 [K02913]
- rpmG (QAD21_05065): large subunit ribosomal protein L33 [K02913]
- rpmH (QAD21_23770): large subunit ribosomal protein L34 [K02914]
- rpmI (QAD21_14240): large subunit ribosomal protein L35 [K02916]
- ykgO (QAD21_04250): large subunit ribosomal protein L36 [K02919]
- rpmJ (QAD21_17970): large subunit ribosomal protein L36 [K02919]
- rplE (QAD21_18180): large subunit ribosomal protein L5 [K02931]
- rplL (QAD21_05190): large subunit ribosomal protein L7/L12 [K02935]
- rplI (QAD21_23015): large subunit ribosomal protein L9 [K02939]
- rpsA (QAD21_14370): small subunit ribosomal protein S1 [K02945]
- rpsK (QAD21_17960): small subunit ribosomal protein S11 [K02948]
- rpsL (QAD21_18610): small subunit ribosomal protein S12 [K02950]
- rpsM (QAD21_17965): small subunit ribosomal protein S13 [K02952]
- rpsO (QAD21_10400): small subunit ribosomal protein S15 [K02956]
- rpsP (QAD21_10040): small subunit ribosomal protein S16 [K02959]
- rpsQ (QAD21_18335): small subunit ribosomal protein S17 [K02961]
- rpsR (QAD21_00100): small subunit ribosomal protein S18 [K02963]
- rpsR (QAD21_23020): small subunit ribosomal protein S18 [K02963]
- rpsS (QAD21_18360): small subunit ribosomal protein S19 [K02965]
- rpsB (QAD21_10140): small subunit ribosomal protein S2 [K02967]
- rpsC (QAD21_18350): small subunit ribosomal protein S3 [K02982]
- rpsD (QAD21_17955): small subunit ribosomal protein S4 [K02986]
- rpsE (QAD21_18065): small subunit ribosomal protein S5 [K02988]
- rpsF (QAD21_23030): small subunit ribosomal protein S6 [K02990]
- rpsG (QAD21_18605): small subunit ribosomal protein S7 [K02992]
- rpsH (QAD21_18080): small subunit ribosomal protein S8 [K02994]
- rpsI (QAD21_08030): small subunit ribosomal protein S9 [K02996]

This pathway is Ribosome - Gordonia sp. SMJS1.
KEGG pathway gos03010
Class: Genetic Information Processing > Translation
